Cardiolipin Biosynthesis CL(i-12:0/13:0/i-18:0/18:2(9Z,11Z)) (SMP0228251)

Organism: Homo sapiens
Category: Metabolite Pathway / Metabolic

Description:
Cardiolipin (CL) is an important component of the inner mitochondrial membrane where it constitutes about 20% of the total lipid composition. It is essential for the optimal function of numerous enzymes that are involved in mitochondrial energy metabolism (Wikipedia). Cardiolipin biosynthesis occurs mainly in the mitochondria, but there also exists an alternative synthesis route for CDP-diacylglycerol that takes place in the endoplasmic reticulum. This second route may supplement this pathway. All membrane-localized enzymes are coloured dark green in the image. First, dihydroxyacetone phosphate (or glycerone phosphate) from glycolysis is used by the cytosolic enzyme glycerol-3-phosphate dehydrogenase [NAD(+)] to synthesize sn-glycerol 3-phosphate. Second, the mitochondrial outer membrane enzyme glycerol-3-phosphate acyltransferase esterifies an acyl-group to the sn-1 position of sn-glycerol 3-phosphate to form 1-acyl-sn-glycerol 3-phosphate (lysophosphatidic acid or LPA). Third, the enzyme 1-acyl-sn-glycerol-3-phosphate acyltransferase converts LPA into phosphatidic acid (PA or 1,2-diacyl-sn-glycerol 3-phosphate) by esterifying an acyl-group to the sn-2 position of the glycerol backbone. PA is then transferred to the inner mitochondrial membrane to continue cardiolipin synthesis. Fourth, magnesium-dependent phosphatidate cytidylyltransferase catalyzes the conversion of PA into CDP-diacylglycerol. Fifth, CDP-diacylglycerol--glycerol-3-phosphate 3-phosphatidyltransferase synthesizes phosphatidylglycerophosphate (PGP). Sixth, phosphatidylglycerophosphatase and protein-tyrosine phosphatase dephosphorylates PGP to form phosphatidylglycerol (PG). Last, cardiolipin synthase catalyzes the synthesis of cardiolipin by transferring a phosphatidyl group from a second CDP-diacylglycerol to PG. It requires a divalent metal cation cofactor.

Reactions among these elements:
1. Dihydroxyacetone phosphate + NADH => Glycerol 3-phosphate + NAD; catalysed by Glycerol-3-phosphate dehydrogenase [NAD(+)], cytoplasmic (GPD1)
2. Isododecanoyl-CoA + Glycerol 3-phosphate => Coenzyme A + LysoPA(i-12:0/0:0); catalysed by Glycerol-3-phosphate acyltransferase (GPAM)

Proteins:
Glycerol-3-phosphate dehydrogenase [NAD(+)], cytoplasmic (GPD1, P21695); 1-Acyl-sn-glycerol-3-phosphate acyltransferase epsilon (AGPAT5, Q9NUQ2); Phosphatidate cytidylyltransferase 2 (CDS2, O95674); CDP-diacylglycerol--glycerol-3-phosphate 3-phosphatidyltransferase, mitochondrial (PGS1, Q32NB8); Phosphatidylglycerophosphatase and protein-tyrosine phosphatase 1 (PTPMT1, Q8WUK0); Cardiolipin synthase (CRLS1, Q9UJA2); Glycerol-3-phosphate acyltransferase

Genes in the diagram:
GPAM

Metabolites:
CDP-DG(i-18:0/18:2(9Z,11Z)); Coenzyme A; Cytidine monophosphate; Cytidine triphosphate; Dihydroxyacetone phosphate; Glycerol 3-phosphate; Hydrogen Ion; Isododecanoyl-CoA; LysoPA(i-12:0/0:0); NAD; NADH; PG(16:0/16:0); Phosphate; Pyrophosphate; Tridecanoyl-CoA; Water

References:
PMID 16678169, PMID 21173190, PMID 22409430, PMID 18238778, PMID 24549054, PMID 7772607, PMID 14702039, PMID 17974005